Aminoacyl-tRNA biosynthesis in Xylella fastidiosa (strain Temecula1 / ATCC 700964)
Subsystem of Path2Models BMID000000141056, a genome-scale metabolic model of Xylella fastidiosa (strain Temecula1 / ATCC 700964). It holds 22 reactions and 47 genes.
The model assigns no subsystems; reactions are grouped by the KEGG pathway of their KEGG reaction, so a group may be only a fragment of its pathway. Arrows are two-way because the pipeline did not curate directions.

1. 10-Formyltetrahydrofolate:L-methionyl-tRNA N-formyltransferase, EC 2.1.2.9
   (6S)-5,6,7,8-tetrahydrofolate + N-formylmethionyl-tRNA(fMet) ⇌ 10-formyltetrahydrofolate(2-) + Met-tRNA(Met)  (intracellular)
   Genes: PD1762

2. L-Methionine:tRNAMet ligase (AMP-forming), EC 6.1.1.10
   H(+) + diphosphate(3-) + AMP + Met-tRNA(Met) ⇌ ATP + L-methionine zwitterion + tRNA(Met)  (intracellular)
   Genes: PD1590 or MetaCyc_GIX4_1590_MONOMER

3. L-glutamate:tRNA(Glu) ligase (AMP-forming), EC 6.1.1.17, 6.1.1.24
   ATP + L-glutamate + tRNA(Glu) ⇌ diphosphate(3-) + AMP + L-glutamyl-tRNA(Glu)  (intracellular)
   Genes: PD1848 or MetaCyc_GIX4_1848_MONOMER

4. L-Isoleucine:tRNA(Ile) ligase (AMP-forming), EC 6.1.1.5
   H(+) + diphosphate(3-) + AMP + L-isoleucyl-tRNA(Ile) ⇌ L-isoleucine zwitterion + ATP + tRNA(Ile)  (intracellular)
   Genes: PD1437 or MetaCyc_GIX4_1437_MONOMER

5. L-Asparagine:tRNA(Asn) ligase (AMP-forming), EC 6.1.1.22
   H(+) + diphosphate(3-) + AMP + Asn-tRNA(Asn) ⇌ L-asparagine zwitterion + ATP + tRNA(Asn)  (intracellular)
   Genes: PD1947 or MetaCyc_GIX4_1947_MONOMER

6. L-Histidine:tRNA(His) ligase (AMP-forming), EC 6.1.1.21
   H(+) + diphosphate(3-) + AMP + L-histidyl-tRNA(His) ⇌ L-histidine zwitterion + ATP + tRNA(His)  (intracellular)
   Genes: PD1270 or MetaCyc_GIX4_1270_MONOMER

7. L-Phenylalanine:tRNA(Ala) ligase (AMP-forming), EC 6.1.1.20
   H(+) + diphosphate(3-) + AMP + L-phenylalanyl-tRNA(Phe) ⇌ ATP + tRNA(Phe) + L-phenylalanine  (intracellular)
   Genes: PD1911 or PD1912 or MetaCyc_GIX4_1911_MONOMER or MetaCyc_GIX4_1912_MONOMER

8. L-Arginine:tRNA(Arg) ligase (AMP-forming), EC 6.1.1.19
   2 H(+) + diphosphate(3-) + AMP + Arg-tRNA(Arg) ⇌ ATP + L-argininium(1+) + tRNA(Arg)  (intracellular)
   Genes: PD0116 or MetaCyc_GIX4_116_MONOMER

9. L-Glutamine:tRNA(Gln) ligase (AMP-forming), EC 6.1.1.18
   H(+) + diphosphate(3-) + AMP + Gln-tRNA(Gln) ⇌ ATP + L-glutamine zwitterion + tRNA(Gln)  (intracellular)
   Genes: PD0584 or MetaCyc_GIX4_584_MONOMER

10. L-Cysteine:tRNA(Cys) ligase (AMP-forming), EC 6.1.1.16
   H(+) + ATP + L-cysteine zwitterion + tRNA(Cys) ⇌ diphosphate(3-) + AMP + L-cysteinyl-tRNA(Cys)  (intracellular)
   Genes: PD0287 or MetaCyc_GIX4_287_MONOMER

11. glycine:tRNA(Gly) ligase (AMP-forming), EC 6.1.1.14
   H(+) + diphosphate(3-) + AMP + glycyl-tRNA(Gly) ⇌ glycine + ATP + tRNA(Gly)  (intracellular)
   Genes: PD0840 or PD0841 or MetaCyc_GIX4_840_MONOMER or MetaCyc_GIX4_841_MONOMER

12. L-Aspartate:tRNA(Asp) ligase (AMP-forming), EC 6.1.1.12, 6.1.1.23
   ATP + L-aspartate(1-) + tRNA(Asp) ⇌ diphosphate(3-) + AMP + L-aspartyl-tRNA(Asn)  (intracellular)
   Genes: PD0946 or MetaCyc_GIX4_946_MONOMER

13. L-Serine:tRNA(Ser) ligase (AMP-forming), EC 6.1.1.11
   H(+) + diphosphate(3-) + AMP + L-seryl-tRNA(Ser) ⇌ ATP + L-serine + tRNA(Ser)  (intracellular)
   Genes: PD1318 or MetaCyc_GIX4_1318_MONOMER

14. L-serine:tRNASec ligase (AMP-forming), EC 6.1.1.11
   H(+) + ATP + L-serine + tRNA(Sec) ⇌ diphosphate(3-) + AMP + L-seryl-tRNA(Sec)  (intracellular)
   Genes: PD1318 or MetaCyc_GIX4_1318_MONOMER

15. L-Valine:tRNAVal ligase (AMP-forming), EC 6.1.1.9
   H(+) + diphosphate(3-) + AMP + L-valyl-tRNA(Val) ⇌ L-valine zwitterion + ATP + tRNA(Val)  (intracellular)
   Genes: PD0102 or MetaCyc_GIX4_102_MONOMER

16. L-Alanine:tRNA(Ala) ligase (AMP-forming), EC 6.1.1.7
   H(+) + diphosphate(3-) + AMP + Ala-tRNA(Ala) ⇌ ATP + L-alanine zwitterion + tRNA(Ala)  (intracellular)
   Genes: PD0094 or MetaCyc_GIX4_94_MONOMER

17. L-Lysine:tRNALys ligase (AMP-forming), EC 6.1.1.6
   H(+) + ATP + L-lysinium(1+) + MNXM95609 ⇌ diphosphate(3-) + AMP + L-lysyl-tRNA(Lys)  (intracellular)
   Genes: PD0404 or PD1938 or MetaCyc_GIX4_1938_MONOMER or MetaCyc_GIX4_404_MONOMER

18. L-Leucine:tRNA(Leu) ligase (AMP-forming), EC 6.1.1.4
   H(+) + diphosphate(3-) + AMP + Leu-tRNA(Leu) ⇌ L-leucine zwitterion + ATP + tRNA(Leu)  (intracellular)
   Genes: PD1230 or MetaCyc_GIX4_1230_MONOMER

19. L-Threonine:tRNA(Thr) ligase (AMP-forming), EC 6.1.1.3
   H(+) + diphosphate(3-) + AMP + L-threonyl-tRNA(Thr) ⇌ L-threonine zwitterion + ATP + tRNA(Thr)  (intracellular)
   Genes: PD1916 or MetaCyc_GIX4_1916_MONOMER

20. L-Tryptophan -tRNA(Trp) ligase (AMP-forming), EC 6.1.1.2
   H(+) + diphosphate(3-) + AMP + L-tryptophyl-tRNA(Trp) ⇌ ATP + tRNA(Trp) + L-tryptophan zwitterion  (intracellular)
   Genes: PD1650 or MetaCyc_GIX4_1650_MONOMER

21. L-Tyrosine:tRNA(Tyr) ligase (AMP-forming), EC 6.1.1.1
   H(+) + diphosphate(3-) + AMP + L-tyrosyl-tRNA(Tyr) ⇌ ATP + L-tyrosine zwitterion + tRNA(Tyr)  (intracellular)
   Genes: PD0132 or MetaCyc_GIX4_132_MONOMER

22. L-proline:tRNA(Pro) ligase (AMP-forming), EC 6.1.1.15
   H(+) + diphosphate(3-) + AMP + L-prolyl-tRNA(Pro) ⇌ L-proline + ATP + tRNA(Pro)  (intracellular)
   Genes: PD1635 or MetaCyc_GIX4_1635_MONOMER

Genes: PD1762, PD1848, MetaCyc_GIX4_1848_MONOMER, PD1437, MetaCyc_GIX4_1437_MONOMER, PD1947, MetaCyc_GIX4_1947_MONOMER, PD1270, MetaCyc_GIX4_1270_MONOMER, PD1911, PD1912, MetaCyc_GIX4_1911_MONOMER, MetaCyc_GIX4_1912_MONOMER, PD0116, MetaCyc_GIX4_116_MONOMER, PD0584, MetaCyc_GIX4_584_MONOMER, PD0287, MetaCyc_GIX4_287_MONOMER, PD0840, PD0841, MetaCyc_GIX4_840_MONOMER, MetaCyc_GIX4_841_MONOMER, PD0946, MetaCyc_GIX4_946_MONOMER, PD1318, MetaCyc_GIX4_1318_MONOMER, PD1590, MetaCyc_GIX4_1590_MONOMER, PD0102, MetaCyc_GIX4_102_MONOMER, PD0094, MetaCyc_GIX4_94_MONOMER, PD0404, PD1938, MetaCyc_GIX4_1938_MONOMER, MetaCyc_GIX4_404_MONOMER, PD1230, MetaCyc_GIX4_1230_MONOMER, PD1916, MetaCyc_GIX4_1916_MONOMER, PD1650, MetaCyc_GIX4_1650_MONOMER, PD0132, MetaCyc_GIX4_132_MONOMER, PD1635, MetaCyc_GIX4_1635_MONOMER